Pyrimidine metabolism in an organism or community that the file does not name
Subsystem of SRR9274780.asm1 (Gibbons-Lab/2021_microbiome_course_data), a genome-scale metabolic model of an organism or community that the file does not name. It holds 19 reactions and 7 genes.
The model file names no subsystems; reactions are grouped by the subsystem or pathway that their identifiers have in BiGG, VMH, KEGG or MetaCyc, so a group may be only a fragment of its pathway.

- N-Carbamoyl-beta-alanine + H2O + 2 H+ → Beta-Alanine + CO2 + Ammonium in the cytosol. Beta-ureidopropionase (EC 3.5.1.6), encoded by k141_85_20.
- Cytidine + DATP → CMP + DADP + H+ in the cytosol. DATP:cytidine 5'-phosphotransferase (EC 2.7.1.48), encoded by k141_75_8.
- DATP + Uridine → DADP + H+ + UMP in the cytosol. DATP:uridine 5'-phosphotransferase (EC 2.7.1.48), encoded by k141_75_8.
- DCMP + H2O + H+ → DUMP + Ammonium in the cytosol. DCMP deaminase (EC 3.5.4.12), encoded by k141_109_8 or k141_29_246.
- Cytidine + DGTP → CMP + DGDP + H+ in the cytosol. DGTP:cytidine 5'-phosphotransferase (EC 2.7.1.48), encoded by k141_75_8.
- DGTP + Uridine → DGDP + H+ + UMP in the cytosol. DGTP:uridine 5'-phosphotransferase (EC 2.7.1.48), encoded by k141_75_8.
- Cytidine + DTTP → CMP + DTDP + H+ in the cytosol. DTTP:cytidine 5'-phosphotransferase (EC 2.7.1.48), encoded by k141_75_8.
- DTTP + Uridine → DTDP + H+ + UMP in the cytosol. DTTP:uridine 5'-phosphotransferase (EC 2.7.1.48), encoded by k141_75_8.
- CTP + Reduced FMN → DCTP + FMN C17H19N4O9P + H2O in the cytosol. RNTR3_2, encoded by k141_77_38.
- Cytidine + DCTP → CMP + DCDP + H+ in the cytosol. DCTP:cytidine 5'-phosphotransferase (EC 2.7.1.48), encoded by k141_75_8.
- DCTP + Uridine → DCDP + H+ + UMP in the cytosol. DCTP:uridine 5'-phosphotransferase (EC 2.7.1.48), encoded by k141_75_8.
- Reduced FMN + UTP → DUTP + FMN C17H19N4O9P + H2O in the cytosol. RNTR4_2, encoded by k141_77_38.
- Cytidine + DUTP ⇌ CMP + DUDP + H+ in the cytosol. DUTP:cytidine 5'-phosphotransferase (EC 2.7.1.48), encoded by k141_75_8.
- DUTP + Uridine → DUDP + H+ + UMP in the cytosol. DUTP:uridine 5'-phosphotransferase (EC 2.7.1.48), encoded by k141_75_8.
- Cytidine + UTP → CMP + H+ + UDP in the cytosol. UTP:cytidine 5'-phosphotransferase (EC 2.7.1.48), encoded by k141_75_8.
- Uridine + UTP → H+ + UDP + UMP in the cytosol. UTP:uridine 5'-phosphotransferase (EC 2.7.1.48), encoded by k141_75_8.
- Cytidine + ITP → CMP + H+ + IDP in the cytosol. ITP:cytidine 5'-phosphotransferase (EC 2.7.1.48), encoded by k141_73_18 or k141_75_8.
- H+ + IDP + Phosphoenolpyruvate → ITP + Pyruvate in the cytosol. Pyruvate kinase(5) (EC 2.7.1.40), encoded by k141_63_20.
- ITP + Uridine → H+ + IDP + UMP in the cytosol. Uridine kinase (ITP:Uridine) (EC 2.7.1.48), encoded by k141_73_18 or k141_75_8.